Unassigned in Escherichia coli P0299438 9
Subsystem of AGORA2 Escherichia coli P0299438 9, a genome-scale metabolic model of Escherichia coli P0299438 9, version 2.01. It holds 5 reactions and 3 genes.

- ATP + H+ + Propionate -> Propinol adenylate + Diphosphate in the cytosol. Propanoate:CoA ligase (AMP-forming) irreversible, encoded by ECP02994389_RS21970.
- Propinol adenylate + CoA <-> AMP + H+ + Propanoyl-CoA in the cytosol. Propinol Adenylate:Coa Ligase (AMP-Forming) Ec:6.2.1.17 Ec:6.2.1.1, encoded by ECP02994389_RS21970.
- ATP + D-glycerate -> 3-Phospho-D-glycerate + ADP + H+ in the cytosol. ATP:(R)-Glycerate 3-Phosphotransferase Ec:2.7.1.31, encoded by ECP02994389_RS02500.
- Isocitrate + NADP+ <-> oxalatosuccinate(3-) + H+ + NADPH in the cytosol. Isocitrate:NADP+ Oxidoreductase (Decarboxylating) Ec:1.1.1.42, encoded by ECP02994389_RS06530.
- oxalatosuccinate(3-) + H+ -> 2-Oxoglutarate + CO2 in the cytosol. Oxalosuccinate:NADP+ Oxidoreductase (Decarboxylating) Ec:1.1.1.42, encoded by ECP02994389_RS06530.

Genes: ECP02994389_RS06530, ECP02994389_RS21970, ECP02994389_RS02500